One subsystem of Path2Models BMID000000140430, a genome-scale metabolic model of Methylomicrobium alcaliphilum (strain DSM 19304 / NCIMB 14124 / VKM B-2133 / 20Z): 1 reaction and 2 genes.
The model assigns no subsystems; reactions are grouped by the KEGG pathway of their KEGG reaction, so a group may be only a fragment of its pathway. Arrows are two-way because the pipeline did not curate directions.

1. dTDPglucose 4,6-hydro-lyase, EC 4.2.1.46
   H2O + dTDP-4-dehydro-6-deoxy-alpha-D-glucose ⇌ dTDP-alpha-D-glucose  (intracellular)
   Genes: MEALZ_2326 or MetaCyc_GJFB_2344_MONOMER
   KEGG R06513

Subsystem: Biosynthesis of vancomycin group antibiotics